# Phosphatidylethanolamine Biosynthesis PE(20:4(5Z,8Z,11Z,14Z)/16:0) (SMP0150674, PW152343)

Organism: Bos taurus
Category: Metabolite Pathway / Metabolic
Propagated by homology from SMP0015551

## Summary
Phosphatidylethanolamines (PE) are a class of phospholipids that incorporate a phosphoric acid headgroup into a diacylglycerol backbone. They are the second most abundant phospholipid in eukaryotic cell membranes, and contrary to phosphatidylcholine, it is concentrated with phosphatidylserine in the cell membrane's inner leaflet. In Homo sapiens, there exist two phosphatidylethanolamine biosynthesis pathways. In the visualization, all enzymes that are dark green in colour are membrane-localized. The first pathway synthesizes phosphatidylethanolamine from ethanolamine via the Kennedy pathway. First, the cytosol-localized enzyme choline/ethanolamine kinase catalyzes the conversion of choline into phosphocholine. Second, choline-phosphate cytidylyltransferase, localized to the endoplasmic reticulum membrane, catalyzes the conversion of phosphocholine to CDP-choline. Last, choline/ethanolaminephosphotransferase catalyzes phosphatidylcholine biosynthesis from CDP-choline. It requires either magnesium or manganese ions as cofactors. Phosphatidylethanolamine is also synthesized from phosphatidylserine at the mitochondrial inner membrane by phosphatidylserine decarboxylase. Phosphatidylserine, itself, is synthesized using a base-exchange reaction with phosphatidylcholine. This reaction is catalyzed by phosphatidylserine synthase which is located in the endoplasmic reticulum membrane.

## Reactions among these elements
1. Ethanolamine + Adenosine triphosphate => O-Phosphoethanolamine + Adenosine diphosphate + Hydrogen Ion; catalyst: Choline/ethanolamine kinase
2. Cytidine triphosphate + O-Phosphoethanolamine => Pyrophosphate + CDP-ethanolamine; catalyst: Ethanolamine-phosphate cytidylyltransferase (PCYT2)
3. CDP-ethanolamine + DG(20:4(5Z,8Z,11Z,14Z)/16:0/0:0) => Cytidine monophosphate + PE(20:4(5Z,8Z,11Z,14Z)/16:0); catalyst: Choline/ethanolaminephosphotransferase
4. PC(20:4(5Z,8Z,11Z,14Z)/16:0) + L-Serine => Choline + PS(20:4(5Z,8Z,11Z,14Z)/16:0); catalyst: Phosphatidylserine synthase
5. PS(20:4(5Z,8Z,11Z,14Z)/16:0) => PE(20:4(5Z,8Z,11Z,14Z)/16:0) + Carbon dioxide; catalyst: Phosphatidylserine decarboxylase

## Proteins
Ethanolamine-phosphate cytidylyltransferase (PCYT2, Q5EA75)

## Metabolites
Adenosine diphosphate; Adenosine triphosphate; Carbon dioxide; CDP-ethanolamine; Choline; Cytidine monophosphate; Cytidine triphosphate; DG(20:4(5Z,8Z,11Z,14Z)/16:0/0:0); Ethanolamine; Hydrogen Ion; L-Serine; O-Phosphoethanolamine; PC(20:4(5Z,8Z,11Z,14Z)/16:0); PE(20:4(5Z,8Z,11Z,14Z)/16:0); Phosphatidylcholine; PS(20:4(5Z,8Z,11Z,14Z)/16:0); Pyrophosphate

## References
PMID 19393038, PMID 16305752, PMID 6859873